AGORA2 Staphylococcus aureus M1450: Transport, extracellular (part 2 of 2)
Organism: Staphylococcus aureus M1450
184 reactions and 148 genes.

reaction | equation | compartment | EC | gene rule | PMID
GLYPHEabc: Glycyl-L-phenylalanine transport via ABC system | ATP [cytosol] + Glycylphenylalanine [extracellular space] + H2O [cytosol] → ADP [cytosol] + Glycylphenylalanine [cytosol] + H+ [cytosol] + phosphate [cytosol] | several | - | (U95_RS06340 or U95_RS06320) or (U95_RS06310 or U95_RS06350) or (U95_RS06315 or U95_RS06335) or U95_RS13935 or (U95_RS06330 or U95_RS06325 or U95_RS16260) | -
GLYPROabc: Glycyl-L-proline transport via ABC system | ATP [cytosol] + Glycylproline [extracellular space] + H2O [cytosol] → ADP [cytosol] + Glycylproline [cytosol] + H+ [cytosol] + phosphate [cytosol] | several | - | (U95_RS06320 or U95_RS06340) or (U95_RS06350 or U95_RS06310) or (U95_RS06335 or U95_RS06315) or U95_RS13935 or (U95_RS06325 or U95_RS06330 or U95_RS16260) | -
GLYTYRabc: Glycyl-L-tyrosine transport via ABC system | ATP [cytosol] + Glycyl-L-tyrosine [extracellular space] + H2O [cytosol] → ADP [cytosol] + Glycyl-L-tyrosine [cytosol] + H+ [cytosol] + phosphate [cytosol] | several | - | (U95_RS06320 or U95_RS06340) or (U95_RS06350 or U95_RS06310) or (U95_RS06315 or U95_RS06335) or U95_RS13935 or (U95_RS06330 or U95_RS06325 or U95_RS16260) | -
GLYt2r: Glycine Reversible Transport via Proton Symport | Glycine [extracellular space] + H+ [extracellular space] ⇌ Glycine [cytosol] + H+ [cytosol] | several | - | 1158493.3.1128_7.peg or 1158493.3.1912_7.peg | -
H2Ot: H2O Transport via Diffusion | H2O [extracellular space] ⇌ H2O [cytosol] | several | - | - | -
H2St: h2s transport (diffusion) | Hydrogen sulfide [extracellular space] ⇌ Hydrogen sulfide [cytosol] | several | - | - | -
HEMEti: Heme transport via ABC system | ATP [cytosol] + H2O [cytosol] + Protoheme [extracellular space] → ADP [cytosol] + H+ [cytosol] + Protoheme [cytosol] + phosphate [cytosol] | several | 3.6.3.41 | (U95_RS15665 or U95_RS12535 or U95_RS06555) and U95_RS12530 and U95_RS12525 | -
HG2abc: Mercury (Hg+2) ABC transporter | ATP [cytosol] + H2O [cytosol] + Hg2+ [cytosol] → ADP [cytosol] + H+ [cytosol] + Hg2+ [extracellular space] + phosphate [cytosol] | several | - | U95_RS14375 | -
HISCAT1: Transport of L-Histidine by Y+ Transporter | L-histidine [cytosol] ⇌ L-histidine [extracellular space] | several | - | 1158493.3.1790_16.peg | -
ILEt2r: L-isoleucine reversible transport via proton symport | H+ [extracellular space] + L-isoleucine [extracellular space] ⇌ H+ [cytosol] + L-isoleucine [cytosol] | several | - | U95_RS08395 or U95_RS16015 or U95_RS16595 | -
ILEt4: Transport of L-Isoleucine  via Sodium Symport | L-isoleucine [extracellular space] + Sodium [extracellular space] → L-isoleucine [cytosol] + Sodium [cytosol] | several | - | 1158493.3.847_27.peg | -
INSt2: Inosine Transport in via Proton Symport, Reversible | H+ [extracellular space] + Inosine [extracellular space] ⇌ H+ [cytosol] + Inosine [cytosol] | several | - | U95_RS04225 | -
LACpts: Lactose transport via PEP:Pyr PTS | Lactose [extracellular space] + Phosphoenolpyruvate [cytosol] → Lactose 6-phosphate [cytosol] + Pyruvate [cytosol] | several | 2.8.3.1 | U95_RS12600 or U95_RS12605 or U95_RS12600 | -
LEUt2r: L-leucine reversible transport via proton symport | H+ [extracellular space] + L-leucine [extracellular space] ⇌ H+ [cytosol] + L-leucine [cytosol] | several | - | U95_RS08395 or U95_RS16015 or U95_RS16595 | -
LEUt4: Transport of L-Leucine via Sodium Symport | L-leucine [extracellular space] + Sodium [extracellular space] → L-leucine [cytosol] + Sodium [cytosol] | several | - | 1158493.3.847_27.peg | -
LYSt3: L-lysine transport out via proton antiport (cytoplasm to extracellular) | H+ [extracellular space] + L-lysine [cytosol] → H+ [cytosol] + L-lysine [extracellular space] | several | - | U95_RS05620 | -
L_LACt2r: L-Lactate Reversible Transport via Proton Symport | H+ [extracellular space] + L-lactate [extracellular space] ⇌ H+ [cytosol] + L-lactate [cytosol] | several | - | U95_RS15640 or U95_RS13445 | -
MALNAt: na1[c]/malate symporter | L-malate [extracellular space] + Sodium [extracellular space] ⇌ L-malate [cytosol] + Sodium [cytosol] | several | - | U95_RS15055 | -
MALt2r: L-malate reversible transport via proton symport | H+ [extracellular space] + L-malate [extracellular space] ⇌ H+ [cytosol] + L-malate [cytosol] | several | - | U95_RS15055 | -
MALTHXabc: maltohexaose transport via ABC system | ATP [cytosol] + H2O [cytosol] + Maltohexaose [extracellular space] → ADP [cytosol] + H+ [cytosol] + Maltohexaose [cytosol] + phosphate [cytosol] | several | - | U95_RS16155 or U95_RS16160 or U95_RS16145 or U95_RS16150 | -
MALTTRabc: Maltotriose transport via ABC system | ATP [cytosol] + H2O [cytosol] + maltotriose [extracellular space] → ADP [cytosol] + H+ [cytosol] + maltotriose [cytosol] + phosphate [cytosol] | several | 3.6.3 | U95_RS16145 and U95_RS16155 and U95_RS16150 and U95_RS16160 | -
MALTabc: maltose transport via ABC system | ATP [cytosol] + H2O [cytosol] + Maltose [extracellular space] → ADP [cytosol] + H+ [cytosol] + Maltose [cytosol] + phosphate [cytosol] | several | 3.6.3.19 | U95_RS16145 or U95_RS16145 or (U95_RS16160 and U95_RS16150 and U95_RS16155) | -
MALTpts: maltose transport via PEP:Pyr PTS | Maltose [extracellular space] + Phosphoenolpyruvate [cytosol] → Maltose 6-phosphate [cytosol] + Pyruvate [cytosol] | several | - | U95_RS16285 and U95_RS06785 and unknown gene and U95_RS16285 | -
MAN6Pt6_2: Mannose-6-phosphate transport via phosphate antiport | D-Mannose 6-phosphate [extracellular space] + 2 phosphate [cytosol] → D-Mannose 6-phosphate [cytosol] + 2 phosphate [extracellular space] | several | - | U95_RS16185 | -
MANabc: mannose transport via ABC transporter | ATP [cytosol] + H2O [cytosol] + D-Mannose [extracellular space] → ADP [cytosol] + H+ [cytosol] + D-Mannose [cytosol] + phosphate [cytosol] | several | - | - | -
MANpts: D-mannose transport via PEP:Pyr PTS | D-Mannose [extracellular space] + Phosphoenolpyruvate [cytosol] → D-Mannose 6-phosphate [cytosol] + Pyruvate [cytosol] | several | - | unknown gene and U95_RS14795 and U95_RS06785 and U95_RS14795 and U95_RS14795 | -
METALAabc: L-methionyl-L-alanine transport via ABC system | ATP [cytosol] + H2O [cytosol] + L-methionyl-L-alanine [extracellular space] → ADP [cytosol] + H+ [cytosol] + L-methionyl-L-alanine [cytosol] + phosphate [cytosol] | several | - | (U95_RS06340 or U95_RS06320) or (U95_RS06310 or U95_RS06350) or (U95_RS06315 or U95_RS06335) or U95_RS13935 or (U95_RS06325 or U95_RS06330 or U95_RS16260) | -
METDabc: D-methionine transport via ABC system | ATP [cytosol] + H2O [cytosol] + D-Methionine [extracellular space] → ADP [cytosol] + H+ [cytosol] + D-Methionine [cytosol] + phosphate [cytosol] | several | - | (U95_RS05690 or U95_RS17235) and unknown gene and (U95_RS05685 or U95_RS17230) | -
METSOX1abc: L-methionine S-oxide transport via ABC system | ATP [cytosol] + H2O [cytosol] + L-Methionine Sulfoxide [extracellular space] → ADP [cytosol] + H+ [cytosol] + L-Methionine Sulfoxide [cytosol] + phosphate [cytosol] | several | - | (U95_RS05690 or U95_RS17235) and unknown gene and (U95_RS17230 or U95_RS05685) | -
METSOX2abc: L-methionine R-oxide transport via ABC system | ATP [cytosol] + H2O [cytosol] + L-methionine-R-sulfoxide [extracellular space] → ADP [cytosol] + H+ [cytosol] + L-methionine-R-sulfoxide [cytosol] + phosphate [cytosol] | several | - | (U95_RS05685 or U95_RS17230) and unknown gene and (U95_RS17235 or U95_RS05690) | -
METabc: L-methionine transport via ABC system | ATP [cytosol] + H2O [cytosol] + L-methionine [extracellular space] → ADP [cytosol] + H+ [cytosol] + L-methionine [cytosol] + phosphate [cytosol] | several | - | 1158493.3.2153_28.peg or 1158493.3.2155_26.peg or 1158493.3.2608_23.peg or 1158493.3.2609_24.peg or 1158493.3.300_23.peg or 1158493.3.301_24.peg | -
METt2r: L-methionine reversible transport via proton symport | H+ [extracellular space] + L-methionine [extracellular space] ⇌ H+ [cytosol] + L-methionine [cytosol] | several | - | 1158493.3.1800.peg | -
MK8t: Menaquinone Secretion/ Uptake (Menaquinone 8) | Menaquinone 8 [cytosol] ⇌ Menaquinone 8 [extracellular space] | several | - | - | -
MNLpts: mannitol transport via PEP:Pyr PTS | D-Mannitol [extracellular space] + Phosphoenolpyruvate [cytosol] → D-Mannitol 1-phosphate [cytosol] + Pyruvate [cytosol] | several | - | unknown gene and U95_RS12390 and U95_RS12400 and U95_RS06785 and U95_RS12390 | -
MNabc: manganese transport via ABC system | ATP [cytosol] + H2O [cytosol] + Mn2+ [extracellular space] → ADP [cytosol] + H+ [cytosol] + Mn2+ [cytosol] + phosphate [cytosol] | several | 3.6.3.35 | U95_RS04780 and U95_RS04770 and unknown gene and U95_RS04775 | -
MNt2: manganese transport in via proton symport | H+ [extracellular space] + Mn2+ [extracellular space] → H+ [cytosol] + Mn2+ [cytosol] | several | - | U95_RS06890 | -
MQN7te: Menaquinone 7 secretion | Menaquinone 7 [cytosol] → Menaquinone 7 [extracellular space] | several | - | - | -
NACt2r: Nicotinic acid transport by proton symport reversible | H+ [cytosol] + Nicotinate [cytosol] ⇌ H+ [extracellular space] + Nicotinate [extracellular space] | several | - | - | -
NAt3: sodium transport out via proton antiport | H+ [extracellular space] + Sodium [cytosol] → H+ [cytosol] + Sodium [extracellular space] | several | - | (U95_RS13800 or U95_RS06420 or U95_RS04760) or (U95_RS13115 and (U95_RS04760 or U95_RS06420 or U95_RS13800)) | -
NCAMt2r: Nicotinamide transport by proton symport reversible | H+ [cytosol] + Nicotinamide [cytosol] ⇌ H+ [extracellular space] + Nicotinamide [extracellular space] | several | - | - | -
NH4tb: Transport of Ammonium ion | Ammonium [extracellular space] ⇌ Ammonium [cytosol] | several | 3.2.1.18 | - | -
NIabc: nickel transport via ABC system | ATP [cytosol] + H2O [cytosol] + nickel [extracellular space] → ADP [cytosol] + H+ [cytosol] + nickel [cytosol] + phosphate [cytosol] | several | 3.6.3.24 | U95_RS15070 | -
NO3t2: nitrate transport in via proton symport | H+ [extracellular space] + Nitrate [extracellular space] → H+ [cytosol] + Nitrate [cytosol] | several | - | U95_RS13545 | -
NO3t7: nitrate transport in via nitrite antiport | Nitrite [cytosol] + Nitrate [extracellular space] → Nitrite [extracellular space] + Nitrate [cytosol] | several | - | 1158493.3.1862_15.peg | -
O2t5i: O2 transport in via diffusion | O2 [extracellular space] → O2 [cytosol] | several | - | - | -
PBt: Lead (Pb+2) ABC transporter | ATP [cytosol] + H2O [cytosol] + Lead [cytosol] → ADP [cytosol] + H+ [cytosol] + Lead [extracellular space] + phosphate [cytosol] | several | - | U95_RS14375 | -
PIMEtr: pimelate transport via diffusion, reversible | Pimelate [extracellular space] ⇌ Pimelate [cytosol] | several | - | - | -
PIabc: phosphate transport via ABC system | ATP [cytosol] + H2O [cytosol] + phosphate [extracellular space] → ADP [cytosol] + H+ [cytosol] + 2 phosphate [cytosol] | several | 3.6.3.27 | U95_RS08295 and U95_RS08290 and U95_RS08305 and U95_RS08300 | -
PIt6bi: PIt6b irreversible | H+ [extracellular space] + phosphate [extracellular space] → H+ [cytosol] + phosphate [cytosol] | several | - | U95_RS04935 | -
PIt7ir | 3 Sodium [extracellular space] + phosphate [extracellular space] → 3 Sodium [cytosol] + phosphate [cytosol] | several | - | U95_RS15615 | -
PNTOt4: Pantothenate sodium symporter | Sodium [extracellular space] + (R)-Pantothenate [extracellular space] → Sodium [cytosol] + (R)-Pantothenate [cytosol] | several | - | 1158493.3.1394_1.peg | -
PPIt2e: Diphosphate export via proton symport | H+ [cytosol] + Diphosphate [cytosol] → H+ [extracellular space] + Diphosphate [extracellular space] | several | - | U95_RS04935 | -
PROPAT4te: Transport of Proline via Pat4 | L-proline [extracellular space] ⇌ L-proline [cytosol] | several | - | U95_RS04490 | -
PROt2: L proline transport in via proton symport | H+ [extracellular space] + L-proline [extracellular space] → H+ [cytosol] + L-proline [cytosol] | several | - | U95_RS04490 | -
PROt4: Na+/Proline-L Symporter | Sodium [extracellular space] + L-proline [extracellular space] → Sodium [cytosol] + L-proline [cytosol] | several | - | U95_RS11250 | -
PTRCabc: Putrescine-ABC transport | ATP [cytosol] + H2O [cytosol] + Putrescine [extracellular space] → ADP [cytosol] + H+ [cytosol] + phosphate [cytosol] + Putrescine [cytosol] | several | 3.6.3.31 | U95_RS06875 and unknown genes and U95_RS06860 and U95_RS06865 and U95_RS06870 and unknown gene | -
RIBFLVt2r: riboflavin transport in via proton symport reversible | H+ [extracellular space] + Riboflavin [extracellular space] ⇌ H+ [cytosol] + Riboflavin [cytosol] | several | - | U95_RS08760 | -
SALCpts: salicin transport via PEP:Pyr PTS | Phosphoenolpyruvate [cytosol] + Salicin [extracellular space] → Pyruvate [cytosol] + Salicin 6-phosphate [cytosol] | several | - | unknown gene and U95_RS06785 and unknown genes | -
SBTpts: D sorbitol transport via PEPPyr PTS | Phosphoenolpyruvate [cytosol] + D-glucitol [extracellular space] → Pyruvate [cytosol] + D-Sorbitol 6-phosphate [cytosol] | several | - | unknown genes and U95_RS06785 and unknown genes | -
SERt2r: L-serine reversible transport via proton symport | H+ [extracellular space] + L-serine [extracellular space] ⇌ H+ [cytosol] + L-serine [cytosol] | several | - | U95_RS09755 or U95_RS13795 | -
SHEMEabc: Siroheme transport via ABC system | ATP [cytosol] + H2O [cytosol] + Siroheme [extracellular space] → ADP [cytosol] + H+ [cytosol] + phosphate [cytosol] + Siroheme [cytosol] | several | - | - | -
SO4t2: sulfate transport in via proton symport | H+ [extracellular space] + sulfate [extracellular space] ⇌ H+ [cytosol] + sulfate [cytosol] | several | - | - | -
SPMDabc: spermidine transport via ABC system | ATP [cytosol] + H2O [cytosol] + Spermidine [extracellular space] → ADP [cytosol] + H+ [cytosol] + phosphate [cytosol] + Spermidine [cytosol] | several | 3.6.3.31 | unknown genes and U95_RS06875 and U95_RS06870 and unknown gene and U95_RS06860 and U95_RS06865 | -
SUCCt2r: succinate transport via proton symport | H+ [extracellular space] + Succinate [extracellular space] ⇌ H+ [cytosol] + Succinate [cytosol] | several | - | - | -
SUCpts: sucrose transport via PEP:Pyr PTS | Phosphoenolpyruvate [cytosol] + Sucrose [extracellular space] → Pyruvate [cytosol] + Sucrose 6-phosphate [cytosol] | several | 2.7.1.69 | U95_RS06785 and U95_RS13500 and unknown gene and U95_RS13500 | -
THMDt2r: Thymidine Transport in via Proton Symport Reversible | H+ [extracellular space] + Thymidine [extracellular space] ⇌ H+ [cytosol] + Thymidine [cytosol] | several | - | U95_RS04225 | -
THMDt4: Thymidine Transport in via Sodium Symport | Sodium [extracellular space] + Thymidine [extracellular space] → Sodium [cytosol] + Thymidine [cytosol] | several | - | U95_RS16630 | -
THMabc: thiamine transport via ABC system | ATP [cytosol] + H2O [cytosol] + Thiamin [extracellular space] → ADP [cytosol] + H+ [cytosol] + phosphate [cytosol] + Thiamin [cytosol] | several | - | - | -
THMtrbc: Thiamine Transprot (Passive - Red Blood Cell) | Thiamin [extracellular space] ⇌ Thiamin [cytosol] | several | - | - | -
TMAOt2r: Trimethylamine N-oxide transport via proton symport, reversible | H+ [extracellular space] + Trimethylamine N-oxide [extracellular space] ⇌ H+ [cytosol] + Trimethylamine N-oxide [cytosol] | several | - | - | -
TMAt2r: Trimethylamine transport via proton symport, reversible | H+ [extracellular space] + trimethylamine [extracellular space] ⇌ H+ [cytosol] + trimethylamine [cytosol] | several | - | - | -
TREpts: trehalose transport via PEP:Pyr PTS | Phosphoenolpyruvate [cytosol] + Trehalose [extracellular space] → Pyruvate [cytosol] + alpha,alpha-Trehalose 6-phosphate [cytosol] | several | 2.7.1.69 | U95_RS06785 and U95_RS17285 and unknown gene and U95_RS17285 | -
URAt2: uracil transport in via proton symport | H+ [extracellular space] + uracil [extracellular space] → H+ [cytosol] + uracil [cytosol] | several | - | U95_RS07360 | -
UREAt: Urea Transport via Facilitate Diffusion | Urea [extracellular space] ⇌ Urea [cytosol] | several | - | U95_RS13050 | -
URIt2r: Uridine Transport in via Proton Symport Reversible | H+ [extracellular space] + Uridine [extracellular space] ⇌ H+ [cytosol] + Uridine [cytosol] | several | - | U95_RS04225 | -
URIt4: Uridine Transport in via Sodium Symport | Sodium [extracellular space] + Uridine [extracellular space] → Sodium [cytosol] + Uridine [cytosol] | several | - | U95_RS16630 | -
VALt2r: L-valine reversible transport via proton symport | H+ [extracellular space] + L-valine [extracellular space] ⇌ H+ [cytosol] + L-valine [cytosol] | several | - | U95_RS16595 or U95_RS16015 or U95_RS08395 | -
VALt4: L-Valine Transport in via Sodium Symport | Sodium [extracellular space] + L-valine [extracellular space] → Sodium [cytosol] + L-valine [cytosol] | several | - | 1158493.3.847_27.peg | -
XANt2: xanthine transport in via proton symport | H+ [extracellular space] + Xanthine [extracellular space] → H+ [cytosol] + Xanthine [cytosol] | several | - | 1158493.3.2560.peg | -
ZNabc: zinc transport via ABC system | ATP [cytosol] + H2O [cytosol] + Zinc [extracellular space] → ADP [cytosol] + H+ [cytosol] + phosphate [cytosol] + Zinc [cytosol] | several | 3.6.3.5 | unknown gene and U95_RS09105 and U95_RS09110 | -
r1144: Major Facilitator (Mfs) Tcdb:2.A.18.6.3 | L-glutamate [extracellular space] + Sodium [extracellular space] → L-glutamate [cytosol] + Sodium [cytosol] | several | - | U95_RS13335 | -
r1421: Free Diffusion | formaldehyde [extracellular space] ⇌ formaldehyde [cytosol] | several | - | - | -
r2137: Major Facilitator(MFS) TCDB:2.A.1.14.6 | Chloride [extracellular space] ⇌ Chloride [cytosol] | several | - | - | -
ADOCBLabc: Adenosylcobalamin transport via ABC system | Adenosylcobalamin [extracellular space] + ATP [cytosol] + H2O [cytosol] → Adenosylcobalamin [cytosol] + ADP [cytosol] + H+ [cytosol] + phosphate [cytosol] | several | - | 1158493.3.1650_55.peg or 1158493.3.97_55.peg | -
CBLTDe: Release of B12 by SIMPle Diffusion | Adenosylcobalamin [cytosol] → Adenosylcobalamin [extracellular space] | several | - | - | -
CBL1abc: Cob(1)alamin transport via ABC system | ATP [cytosol] + Cob(I)alamin [extracellular space] + H2O [cytosol] → ADP [cytosol] + Cob(I)alamin [cytosol] + H+ [cytosol] + phosphate [cytosol] | several | 3.6.3.33 | - | -
CBl1te: Cobalamin secretion | Cob(I)alamin [cytosol] → Cob(I)alamin [extracellular space] | several | - | - | -
Cuabc: Copper transport via ABC system | ATP [cytosol] + Cu2+ [extracellular space] + H2O [cytosol] → ADP [cytosol] + Cu2+ [cytosol] + H+ [cytosol] + phosphate [cytosol] | several | 3.6.3.4 | U95_RS14375 | -
Cut1: Copper export via ATPase | ATP [cytosol] + Cu2+ [cytosol] + H2O [cytosol] → ADP [cytosol] + Cu2+ [extracellular space] + H+ [cytosol] + phosphate [cytosol] | several | 3.6.3, 3.6.3.4 | U95_RS14375 | -
HKt: H+/K+ Gastric/Non-Gastric P-ATPase And ABC ATPase | ATP [cytosol] + H2O [cytosol] + potassium [extracellular space] → ADP [cytosol] + H+ [extracellular space] + potassium [cytosol] + phosphate [cytosol] | several | 3.6.3.10, 3.6.3.12 | (U95_RS15485 or U95_RS12020) or (U95_RS12025 or U95_RS15480) or (U95_RS12015 or U95_RS15490) | -
Kt1r: potassium transport via uniport reversible (facilitated diffusion) | potassium [extracellular space] ⇌ potassium [cytosol] | several | - | - | -
Kt3: potassium proton antiporter irreversible | H+ [extracellular space] + potassium [cytosol] → H+ [cytosol] + potassium [extracellular space] | several | - | U95_RS06805 | -
NH4t4: ammonium transport out via K+ antiport | potassium [cytosol] + Ammonium [extracellular space] → potassium [extracellular space] + Ammonium [cytosol] | several | - | U95_RS11840 | -
MG2abc: magnesium transport via ABC system | ATP [cytosol] + H2O [cytosol] + magnesium [extracellular space] → ADP [cytosol] + H+ [cytosol] + magnesium [cytosol] + phosphate [cytosol] | several | 3.6.3.2 | - | -
MGt5: magnesium transport in/out via permease (no H+) | magnesium [cytosol] ⇌ magnesium [extracellular space] | several | - | U95_RS13495 or U95_RS13345 | -
RIBABCte: D-ribose transport out via ABC system | ATP [cytosol] + H2O [cytosol] + D-ribose [cytosol] → ADP [cytosol] + H+ [cytosol] + phosphate [cytosol] + D-ribose [extracellular space] | several | - | unknown genes and U95_RS16420 | -
RIBabc: D-ribose transport via ABC system | ATP [cytosol] + H2O [cytosol] + D-ribose [extracellular space] → ADP [cytosol] + H+ [cytosol] + phosphate [cytosol] + D-ribose [cytosol] | several | 3.6.3.17 | (U95_RS16420 and unknown genes or U95_RS16425 | -